EMBL GEMs Acholeplasma modicum ATCC 29102: genome-scale metabolic model of Acholeplasma modicum ATCC 29102
Built automatically with CarveMe from the RefSeq genome (Machado et al. 2018, PMID 30192979).

The model has 816 reactions, 641 metabolites and 234 genes. Metabolites by compartment: cytosol 474, extracellular space 100, periplasm 67.
The model file names no subsystems; reactions are grouped by the subsystem or pathway that their identifiers have in BiGG, VMH, KEGG or MetaCyc, so a group may be only a fragment of its pathway.

Subsystems (reactions, genes):
- Exchange and demand reactions: 99, 0
- Glycerophospholipid metabolism: 80, 9
- Cell Envelope Biosynthesis: 78, 13
- Nucleotide Salvage Pathway: 73, 31
- Transport: 59, 34
- Alternate Carbon Metabolism: 56, 34
- Transport, Inner Membrane: 43, 21
- Cofactor and Prosthetic Group Biosynthesis: 33, 20
- Transport, extracellular: 31, 5
- Transport, Outer Membrane Porin: 18, 0
- Lipopolysaccharide Biosynthesis / Recycling: 18, 2
- Glycolysis / Gluconeogenesis: 18, 19
- Membrane Lipid Metabolism: 16, 8
- Pentose phosphate pathway: 11, 8
- Inorganic Ion Transport and Metabolism: 10, 6
- Folate Metabolism: 9, 6
- Membrane Metabolism: 9, 0
- Valine, leucine, and isoleucine metabolism: 8, 1
- Methionine Metabolism: 8, 5
- Reactions with no subsystem: 8, 3
- Pyruvate metabolism: 6, 6
- Fatty Acid Metabolism: 6, 0
- Arginine and proline metabolism: 5, 3
- Threonine and Lysine Metabolism: 5, 2
- Oxidative Phosphorylation: 5, 4
- Pyrimidine metabolism: 5, 4
- Cysteine Metabolism: 4, 4
- Fatty acid synthesis: 4, 2
- NAD Metabolism: 4, 3
- Nucleotide Metabolism: 3, 3
- Starch metabolism: 3, 2
- Carbohydrates and related molecules: 3, 2
- Starch and sucrose metabolism: 3, 5
- Purine and Pyrimidine Biosynthesis: 3, 4
- Sterol Biosynthesis: 3, 2
- Methylglyoxal Metabolism: 3, 2
- PHAs Metabolism: 2, 0
- Nucleotides and nucleic acids: 2, 1
- TCA cycle: 2, 1
- Alanine and Aspartate Metabolism: 2, 1
- Glycerolipid metabolism: 2, 2
- Transport, Outer Membrane: 2, 0
- Aromatic Compound degradation: 2, 0
- Folate biosynthesis: 2, 0
- Fructose and mannose metabolism: 2, 1
- Galactose metabolism: 2, 2
- Glycine and Serine Metabolism: 2, 2
- Glutamate metabolism: 2, 1
- Glucan Metabolism: 2, 2
- Laminarine Metabolism: 2, 2
- Mannitol Metabolism: 2, 0
- Biomass and maintenance functions: 2, 3
- Anaplerotic Reactions: 2, 1
- Pentose and glucuronate interconversions: 2, 1
- Glycine, serine, alanine, and threonine metabolism: 2, 1
- Aminosugars metabolism: 1, 0
- Riboflavin metabolism: 1, 1
- Vitamins & Cofactor Biosynthesis: 1, 0
- Nucleotides: 1, 1
- Citric Acid Cycle: 1, 1
- Cellulose Metabolism: 1, 1
- Glycine, serine and threonine metabolism: 1, 0
- Purine metabolism: 1, 1
- Putative Transporters: 1, 0
- Glyoxylate Metabolism: 1, 0
- Glycogen Metabolism: 1, 1
- Glyoxylate and dicarboxylate metabolism: 1, 1
- Calvin cycle/Pentose phosphate pathway: 1, 0
- Butanoate metabolism: 1, 1
- Tyrosine, Tryptophan, and Phenylalanine Metabolism: 1, 0
- Lipids: 1, 2
- Fatty acid elongation: 1, 2
- Vitamins and Cofactor Biosynthesis: 1, 0
- Nicotinate and nicotinamide metabolism: 1, 1
- Amino Acid Metabolism: 1, 0
- Propanoate metabolism: 1, 0
- Histidine metabolism: 1, 1
- Amino acids and related molecules: 1, 0
- FUM transport: 1, 1
- Phosphate and sulfur: 1, 0
- Lipopolysaccharide biosynthesis: 1, 1
- Cofactor and Prosthetic Group Metabolism: 1, 2
- Tryptophan metabolism: 1, 1

Biomass reaction Biomass reaction: 0.000215957 10-Formyltetrahydrofolate + 0.497466 L-Alanine + 0.000215957 S-Adenosyl-L-methionine + 0.286451 L-Arginine + 0.233442 L-Asparagine + 0.233442 L-Aspartate + 52.4155 ATP + 0.00504062 Calcium + 0.00504062 Chloride + 0.000557809 Coenzyme A + 9.68419e-05 Co2+ + 0.129292 CTP + 0.000686609 Cu2+ + 0.0886878 L-Cysteine + 0.0253397 DATP + 0.0261638 DCTP + 0.0261638 DGTP + 0.0253397 DTTP + 0.000215957 Flavin adenine dinucleotide oxidized + 0.00650293 Fe2+ + 0.00756142 Fe3+ + 0.254849 L-Glutamine + 0.254849 L-Glutamate + 0.59329 Glycine + 0.208303 GTP + 47.0666 H2O + 0.0917461 L-Histidine + 0.281354 L-Isoleucine + 0.189029 Potassium + 0.436303 L-Leucine + 0.332324 L-Lysine + 0.148832 L-Methionine + 0.00840103 Magnesium + 0.000215957 5,10-Methylenetetrahydrofolate + 0.000669178 Mn2+ + 9.68419e-05 Menaquinol 8 + 0.00177318 Nicotinamide adenine dinucleotide + 0.000432883 Nicotinamide adenine dinucleotide phosphate + 0.179414 L-Phenylalanine + 0.214074 L-Proline + 0.000215957 Pyridoxal 5'-phosphate + 0.000215957 Riboflavin + 0.208977 L-Serine + 0.004201 Sulfate + 0.000215957 5,6,7,8-Tetrahydrofolate + 0.000215957 Thiamine diphosphate + 0.245675 L-Threonine + 0.0550478 L-Tryptophan + 0.133541 L-Tyrosine + 0.0968419 Undecaprenyl-diphospho-N-acetylmuramoyl-(N-acetylglucosamine)-L-ala-D-glu-meso-2,6-diaminopimeloyl-D-ala-D-ala + 0.139553 UTP + 0.409798 L-Valine + 0.000330231 Zinc => 52.2462 ADP + 52.2462 H+ + 52.242 Phosphate + 0.749462 Diphosphate